One subsystem of 1244529.3 (emmamglass/Bacterial_Pathogens_GENRE_Database), a genome-scale metabolic model of Campylobacter fetus subsp. testudinum Sp3: 3 reactions and 1 gene.
The model file names no subsystems; reactions are grouped by the subsystem or pathway that their identifiers have in BiGG, VMH, KEGG or MetaCyc, so a group may be only a fragment of its pathway.

1. (-)-Limonene,NADPH:oxygen oxidoreductase (6-hydroxylating), EC 1.14.13.48
   Limonene + NADPH + O2 + H+ → (-)-trans-Carveol + H2O + NADP  (cytosol)
   Genes: ag:AAC25032

2. Carveol Dehydrogenase, EC 1.1.1.243
   NADP + (-)-trans-Carveol ⇌ Carvol + NADPH + H+  (cytosol)
   Genes: ag:AAC25032

3. (-)-Limonene,NADPH:oxygen oxidoreductase (7-hydroxylating), EC 1.14.13.49
   NADPH + O2 + H+ + Limonene → Perillyl alcohol + H2O + NADP  (cytosol)
   Genes: ag:AAC25032

Subsystem: Monoterpenoid biosynthesis